One subsystem of 2026092.4 (emmamglass/bacterialvaginosis_interactions), a genome-scale metabolic model of Bifidobacteriaceae bacterium GH005: 8 reactions and 6 genes.
The model file names no subsystems; reactions are grouped by the subsystem or pathway that their identifiers have in BiGG, VMH, KEGG or MetaCyc, so a group may be only a fragment of its pathway.
Gene identifiers with a prefix, such as gva:HMPREF0424_0240, appear to be sequence matches in KEGG and can belong to other species.

- NADP + UDP-MurNAc ⇌ NADPH + H+ + UDP-N-acetylglucosamine enolpyruvate in the cytosol. UDP-N-acetylmuramate:NADP+ oxidoreductase (EC 1.1.1.158, 1.3.1.98), encoded by gva:HMPREF0424_0240.
- UDP-MurNAc + NAD ⇌ NADH + H+ + UDP-N-acetylglucosamine enolpyruvate in the cytosol. UDP-N-acetylmuramate:NADP+ oxidoreductase (EC 1.1.1.158, 1.3.1.98), encoded by gva:HMPREF0424_0240.
- D-Glucosamine phosphate ⇌ D-Glucosamine1-phosphate in the cytosol. Phosphoglucosamine Mutase (EC 5.4.2.10), encoded by gva:HMPREF0424_1148.
- Acetyl-CoA + D-Glucosamine1-phosphate → CoA + H+ + N-Acetyl-D-glucosamine1-phosphate in the cytosol. Glucosamine-1-Phosphate N-Acetyltransferase (EC 2.3.1.157), encoded by gva:HMPREF0424_1013.
- UTP + N-Acetyl-D-glucosamine1-phosphate ⇌ UDP-N-acetylglucosamine + PPi in the cytosol. Udp-N-Acetylglucosamine Diphosphorylase (EC 2.7.7.23), encoded by gva:HMPREF0424_1013.
- UDP-N-acetylglucosamine + Phosphoenolpyruvate → UDP-N-acetylglucosamine enolpyruvate + Phosphate in the cytosol. Phosphoenolpyruvate:Udp-N-Acetyl-D-Glucosamine 1-Carboxyvinyl-Transferase (EC 2.5.1.7), encoded by gva:HMPREF0424_0206.
- UDP-N-acetylglucosamine ⇌ UDP-N-acetyl-D-mannosamine in the cytosol. UDP-N-acetyl-D-glucosamine 2-epimerase (EC 5.1.3.14), no gene assigned.
- Chitobiose + H2O ⇌ 2 N-Acetyl-beta-D-glucosamine in the cytosol. chitobiose N-acetylglucosaminohydrolase (EC 3.2.1.52), encoded by vig:BKP57_05100 or rim:ROI_35740.

Subsystem: Amino sugar and nucleotide sugar metabolism